model_Cauris2020 (icakin/Candidas): Phosphonate and phosphinate metabolism
Organism: an organism or community that the file does not name
4 reactions and 3 genes.

- C06459_N-Trimethyl-2-aminoethylphosphonate + C00063_CTP <-> C05674_CMP-N-trimethyl-2-aminoethylphosphonate + C00013_Diphosphate in the cytoplasmic. CTP + N-Trimethyl-2-aminoethylphosphonate <=> Diphosphate + CMP-N-trimethyl-2-aminoethylphosphonate (EC 2.7.7.15), encoded by CJI97_004471.
- C03557_2-Aminoethylphosphonate + C00063_CTP <-> C05673_CMP-2-aminoethylphosphonate + C00013_Diphosphate in the cytoplasmic. CTP + 2-Aminoethylphosphonate <=> Diphosphate + CMP-2-aminoethylphosphonate (EC 2.7.7.14), encoded by CJI97_002927.
- C05673_CMP-2-aminoethylphosphonate + C00641_1,2-Diacyl-sn-glycerol <-> C05675_Diacylglyceryl-2-aminoethylphosphonate + C00055_CMP in the cytoplasmic. CMP-2-aminoethylphosphonate + 1,2-Diacyl-sn-glycerol <=> CMP + Diacylglyceryl-2-aminoethylphosphonate (EC 2.7.8.1), encoded by CJI97_001056.
- C05674_CMP-N-trimethyl-2-aminoethylphosphonate + C00641_1,2-Diacyl-sn-glycerol <-> C00055_CMP + C05676_Diacylglyceryl-N-trimethyl-2-aminoethylphosphonate in the cytoplasmic. CMP-N-trimethyl-2-aminoethylphosphonate + 1,2-Diacyl-sn-glycerol <=> CMP + Diacylglyceryl-N-trimethyl-2-aminoethylphosphonate (EC 2.7.8.2), encoded by CJI97_001056.